One subsystem of L_lactis_3A (DriesClose/Validation-PaRMMoSaHN), a genome-scale metabolic model of an organism or community that the file does not name: 40 reactions and 19 genes.

reaction | equation | compartment | EC | gene rule | PMID
ATP:D-glucose 6-phosphotransferase | D-Glucose + ATP → H+ + ADP + D-glucose-6-phosphate | cytosol | 2.7.1.1, 2.7.1.2 | EABAIN_11245 | -
D-glucose-6-phosphate aldose-ketose-isomerase | D-glucose-6-phosphate ⇌ D-fructose-6-phosphate | cytosol | 5.3.1.9 | EABAIN_11900 | -
D-fructose-6-phosphate D-erythrose-4-phosphate-lyase (adding phosphate; acetyl-phosphate-forming) | Phosphate + D-fructose-6-phosphate → H2O + Acetylphosphate + D-Erythrose4-phosphate | cytosol | 4.1.2.22 | EABAIN_07735 | -
ATP:acetate phosphotransferase | ATP + Acetate ⇌ ADP + Acetylphosphate | cytosol | 2.7.2.1 | EABAIN_11190 or EABAIN_11195 | -
D-Fructose 6-phosphate:D-glyceraldehyde-3-phosphate glycolaldehyde transferase | D-fructose-6-phosphate + Glyceraldehyde3-phosphate ⇌ D-Erythrose4-phosphate + D-Xylulose5-phosphate | cytosol | 2.2.1.1 | EABAIN_08755 | -
D-Ribulose-5-phosphate 3-epimerase | D-Ribulose5-phosphate ⇌ D-Xylulose5-phosphate | cytosol | 5.1.3.1 | EABAIN_10800 | -
D-Xylulose 5-phosphate D-glyceraldehyde-3-phosphate-lyase (adding phosphate; acetyl-phosphate-forming) | Phosphate + D-Xylulose5-phosphate → H2O + Acetylphosphate + Glyceraldehyde3-phosphate | cytosol | 4.1.2.9 | EABAIN_07735 | -
D-Glyceraldehyde-3-phosphate:NAD+ oxidoreductase(phosphorylating) | Phosphate + NAD + Glyceraldehyde3-phosphate ⇌ H+ + NADH + 1,3-Bisphospho-D-glycerate | cytosol | 1.2.1.12 | EABAIN_02735 or EABAIN_12315 | -
ATP:3-phospho-D-glycerate 1-phosphotransferase | 3-Phosphoglycerate + ATP ⇌ ADP + 1,3-Bisphospho-D-glycerate | cytosol | 2.7.2.3 | EABAIN_01415 | -
Sedoheptulose-7-phosphate:D-glyceraldehyde-3-phosphate glycolaldehyde transferase | Glyceraldehyde3-phosphate + Sedoheptulose7-phosphate ⇌ ribose-5-phosphate + D-Xylulose5-phosphate | cytosol | 2.2.1.1 | EABAIN_08755 | -
D-ribose-5-phosphate aldose-ketose-isomerase | ribose-5-phosphate ⇌ D-Ribulose5-phosphate | cytosol | 5.3.1.6 | EABAIN_12250 | -
D-ribose-5-phosphate aldose-ketose-isomerase | alpha-D-Ribose 5-phosphate ⇌ D-Ribulose5-phosphate | cytosol | 5.3.1.6 | EABAIN_12250 | -
sedoheptulose-7-phosphate:D-glyceraldehyde-3-phosphate glycolaldehydetransferase | ribose-5-phosphate + Aminofructose 6-phosphate ⇌ Sedoheptulose7-phosphate + Iminoerythrose 4-phosphate | cytosol | 2.2.1.1 | EABAIN_08755 | -
sedoheptulose-7-phosphate:D-glyceraldehyde-3-phosphate glyceronetransferase | Glyceraldehyde3-phosphate + Sedoheptulose7-phosphate ⇌ D-fructose-6-phosphate + D-Erythrose4-phosphate | cytosol | 2.2.1.2 | - | -
beta-D-Glucose 6-phosphate ketol-isomerase | beta-D-Glucose 6-phosphate ⇌ D-fructose-6-phosphate | cytosol | 5.3.1.9 | EABAIN_11900 | -
beta-D-Fructose 6-phosphate:D-glyceraldehyde-3-phosphate glycolaldehyde transferase | Glyceraldehyde3-phosphate + 6-O-phosphonato-beta-D-fructofuranose ⇌ D-Erythrose4-phosphate + D-Xylulose5-phosphate | cytosol | 2.2.1.1 | EABAIN_08755 | -
D-xylulose-5-phosphate:thiamin diphosphate glycolaldehydetransferase | TPP + D-Xylulose5-phosphate ⇌ Glyceraldehyde3-phosphate + 2-(1,2-Dihydroxyethyl)-TPP | cytosol | 2.2.1.1 | EABAIN_08755 | -
Sedoheptulose-7-phosphate:D-glyceraldehyde-3-phosphate glycolaldehyde transferase | Glyceraldehyde3-phosphate + Sedoheptulose7-phosphate ⇌ D-Xylulose5-phosphate + alpha-D-Ribose 5-phosphate | cytosol | 2.2.1.1 | EABAIN_08755 | -
sedoheptulose-7-phosphate:D-glyceraldehyde-3-phosphate glycolaldehydetransferase | Aminofructose 6-phosphate + alpha-D-Ribose 5-phosphate ⇌ Sedoheptulose7-phosphate + Iminoerythrose 4-phosphate | cytosol | 2.2.1.1 | EABAIN_08755 | -
D-Sedoheptulose-7-phosphate:thiamin diphosphate glycolaldehydetransferase | TPP + Sedoheptulose7-phosphate ⇌ ribose-5-phosphate + 2-(1,2-Dihydroxyethyl)-TPP | cytosol | 2.2.1.1 | EABAIN_08755 | -
D-Sedoheptulose-7-phosphate:thiamin diphosphate glycolaldehydetransferase | TPP + Sedoheptulose7-phosphate ⇌ 2-(1,2-Dihydroxyethyl)-TPP + alpha-D-Ribose 5-phosphate | cytosol | 2.2.1.1 | EABAIN_08755 | -
alpha-D-Glucose 6-phosphate ketol-isomerase | D-glucose-6-phosphate ⇌ beta-D-Glucose 6-phosphate | cytosol | 5.3.1.9 | EABAIN_11900 | -
2-phospho-D-glycerate hydro-lyase (phosphoenolpyruvate-forming) | 2-Phospho-D-glycerate ⇌ H2O + Phosphoenolpyruvate | cytosol | 4.2.1.11 | EABAIN_01580 or EABAIN_03285 | -
ATP:pyruvate 2-O-phosphotransferase | H+ + ADP + Phosphoenolpyruvate → Pyruvate + ATP | cytosol | 2.7.1.40 | EABAIN_07170 | -
(S)-Lactate:NAD+ oxidoreductase | NAD + L-Lactate ⇌ H+ + Pyruvate + NADH | cytosol | 1.1.1.27 | EABAIN_02085 or EABAIN_02425 or EABAIN_06020 or EABAIN_07165 | -
GTP:pyruvate 2-O-phosphotransferase | H+ + Phosphoenolpyruvate + GDP → Pyruvate + GTP | cytosol | 2.7.1.40 | EABAIN_07170 | -
CTP:pyruvate 2-O-phosphotransferase | H+ + Phosphoenolpyruvate + CDP → Pyruvate + CTP | cytosol | 2.7.1.40 | EABAIN_07170 | -
UTP:pyruvate 2-O-phosphotransferase | H+ + UDP + Phosphoenolpyruvate → Pyruvate + UTP | cytosol | 2.7.1.40 | EABAIN_07170 | -
ITP:pyruvate 2-O-phosphotransferase | H+ + Phosphoenolpyruvate + IDP → Pyruvate + ITP | cytosol | 2.7.1.40 | EABAIN_07170 | -
dATP:pyruvate 2-O-phosphotransferase | H+ + Phosphoenolpyruvate + dADP → Pyruvate + dATP | cytosol | 2.7.1.40 | EABAIN_07170 | -
dGTP:pyruvate 2-O-phosphotransferase | H+ + Phosphoenolpyruvate + dGDP → Pyruvate + dGTP | cytosol | 2.7.1.40 | EABAIN_07170 | -
NTP:pyruvate O2-phosphotransferase | H+ + Phosphoenolpyruvate + NDP → Pyruvate + NTP | cytosol | 2.7.1.40 | EABAIN_07170 | -
2-Phospho-D-glycerate 2,3-phosphomutase | 2-Phospho-D-glycerate ⇌ 3-Phosphoglycerate | cytosol | 5.4.2.11, 3.1.3.13 | EABAIN_01905 | -
ATP:beta-D-glucose 6-phosphotransferase | beta-D-Glucose + ATP → H+ + ADP + beta-D-Glucose 6-phosphate | cytosol | 2.7.1.1, 2.7.1.2 | EABAIN_11245 | -
3-Mercaptolactate:NAD+ oxidoreductase | NAD + 3-Mercaptolactate ⇌ H+ + NADH + Mercaptopyruvate | cytosol | 1.1.1.27 | EABAIN_02085 or EABAIN_02425 or EABAIN_06020 or EABAIN_07165 | -
3-Phospho-D-erythronate hydro-lyase | 3-Phospho-D-erythronate ⇌ H2O + Phosphoenol-4-deoxy-3-tetrulosonate | cytosol | 4.2.1.11 | EABAIN_01580 or EABAIN_03285 | -
ATP:alpha-D-glucose 6-phosphotransferase | ATP + ALPHA-D-GLUCOSE → H+ + ADP + 6-O-phosphonato-alpha-D-glucopyranose | cytosol | 2.7.1.1, 2.7.1.2 | EABAIN_11245 | -
alpha-D-Glucose 6-phosphate ketol-isomerase | 6-O-phosphonato-alpha-D-glucopyranose ⇌ 6-O-phosphonato-beta-D-fructofuranose | cytosol | 5.3.1.9 | EABAIN_11900 | -
D-fructose-6-phosphate D-erythrose-4-phosphate-lyase (adding phosphate, acetyl-phosphate-forming) | Phosphate + 6-O-phosphonato-beta-D-fructofuranose → H2O + Acetylphosphate + D-Erythrose4-phosphate | cytosol | 4.1.2.22 | EABAIN_07735 | -
Ribulose Phosphate 3 Epimerase | L-ribulose-5-phosphate ⇌ L-Xylulose 5-phosphate | cytosol | 5.1.3.1 | EABAIN_10800 | -

Subsystem: Bifidobacterium shunt